Fatty acid biosynthesis in Bacteroides plebeius (metagenomic species pangenome msp_0016)
Subsystem of Gut microbiome atlas model msp_0016, a genome-scale metabolic model of Bacteroides plebeius (metagenomic species pangenome msp_0016). It holds 46 reactions.
The model file names no subsystems; reactions are grouped by the subsystem or pathway that their identifiers have in BiGG, VMH, KEGG or MetaCyc, so a group may be only a fragment of its pathway.

1. Acetyl-CoA:carbon-dioxide ligase (ADP-forming) (rxn00533), EC 6.4.1.2
   ATP + Acetyl-CoA + H2CO3 ⇌ ADP + Phosphate + H+ + Malonyl-CoA  (cytosol)

2. malonyl-ACP:[acyl-carrier-protein] transferase (rxn05465), EC 2.3.1.0, 2.3.1.39, 2.3.1.85, 2.3.1.86
   Malonyl-CoA + ACP ⇌ CoA + Malonyl-acyl-carrierprotein-  (cytosol)

3. Octanoyl-[acyl-carrier protein]:malonyl-[acyl-carrier-protein] (rxn05343), EC 2.3.1.41, 2.3.1.85, 2.3.1.86, 2.3.1.179, 2.3.1.180
   H+ + Octanoyl-ACP + Malonyl-acyl-carrierprotein- → CO2 + 3-oxodecanoyl-acp + ACP  (cytosol)

4. (3R)-3-Hydroxydecanoyl-[acyl-carrier-protein]:NADP+ oxidoreductase (rxn05338), EC 1.1.1.100, 2.3.1.85, 2.3.1.86
   NADPH + H+ + 3-oxodecanoyl-acp → NADP + (R)-3-Hydroxydecanoyl-[acyl-carrier protein]  (cytosol)

5. (3R)-3-Hydroxybutanoyl-[acyl-carrier-protein] hydro-lyase (rxn05333), EC 2.3.1.85, 2.3.1.86, 4.2.1.58, 4.2.1.60, 4.2.1.61
   (R)-3-Hydroxydecanoyl-[acyl-carrier protein] ⇌ H2O + (2E)-Decenoyl-[acp]  (cytosol)

6. Decanoyl-[acyl-carrier protein]:malonyl-CoA (rxn05327), EC 1.3.1.9, 2.3.1.86
   NADH + H+ + (2E)-Decenoyl-[acp] → NAD + Decanoyl-ACP  (cytosol)

7. Decanoyl-[acyl-carrier protein]:malonyl-[acyl-carrier-protein] (rxn05348), EC 2.3.1.41, 2.3.1.85, 2.3.1.86, 2.3.1.179, 2.3.1.180
   H+ + Decanoyl-ACP + Malonyl-acyl-carrierprotein- → CO2 + 3-oxododecanoyl-acp + ACP  (cytosol)

8. (3R)-3-Hydroxydodecanoyl-[acyl-carrier-protein]:NADP+ oxidoreductase (rxn05340), EC 1.1.1.100, 2.3.1.85, 2.3.1.86
   NADPH + H+ + 3-oxododecanoyl-acp → NADP + D-3-Hydroxydodecanoyl-[acp]  (cytosol)

9. (3R)-3-Hydroxybutanoyl-[acyl-carrier-protein] hydro-lyase (rxn05331), EC 2.3.1.85, 2.3.1.86, 4.2.1.58, 4.2.1.60, 4.2.1.61
   D-3-Hydroxydodecanoyl-[acp] ⇌ H2O + (2E)-Dodecenoyl-[acp]  (cytosol)

10. Dodecanoyl-[acyl-carrier protein]:malonyl-CoA (rxn05324), EC 1.3.1.9, 2.3.1.86
   NADH + H+ + (2E)-Dodecenoyl-[acp] → NAD + Dodecanoyl-ACP  (cytosol)

11. dodecanoyl-[acyl-carrier-protein]:malonyl-[acyl-carrier-protein] (rxn05345), EC 2.3.1.41, 2.3.1.85, 2.3.1.86, 2.3.1.179, 2.3.1.180
   H+ + Dodecanoyl-ACP + Malonyl-acyl-carrierprotein- → CO2 + 3-oxotetradecanoyl-acp + ACP  (cytosol)

12. (3R)-3-Hydroxytetradecanoyl-[acyl-carrier-protein]:NADP+ (rxn05342), EC 1.1.1.100, 2.3.1.85, 2.3.1.86
   NADPH + H+ + 3-oxotetradecanoyl-acp → NADP + HMA  (cytosol)

13. (3R)-3-Hydroxypalmitoyl-[acyl-carrier-protein] hydro-lyase (rxn05335), EC 2.3.1.85, 2.3.1.86, 4.2.1.61
   HMA ⇌ H2O + (2E)-Tetradecenoyl-[acp]  (cytosol)

14. Tetradecanoyl-[acyl-carrier protein]:malonyl-CoA (rxn05323), EC 1.3.1.9, 2.3.1.86
   NADH + H+ + (2E)-Tetradecenoyl-[acp] → NAD + Myristoyl-ACP  (cytosol)

15. Tetradecanoyl-[acyl-carrier protein]:malonyl-[acyl-carrier-protein] (rxn05344), EC 2.3.1.41, 2.3.1.85, 2.3.1.86, 2.3.1.179, 2.3.1.180
   H+ + Myristoyl-ACP + Malonyl-acyl-carrierprotein- → CO2 + 3-oxohexadecanoyl-acp + ACP  (cytosol)

16. (3R)-3-Hydroxypalmitoyl-[acyl-carrier-protein]:NADP+ oxidoreductase (rxn05336), EC 1.1.1.100, 2.3.1.85, 2.3.1.86
   NADPH + H+ + 3-oxohexadecanoyl-acp → NADP + R-3-hydroxypalmitoyl-acyl-carrierprotein-  (cytosol)

17. (3R)-3-Hydroxypalmitoyl-[acyl-carrier-protein] hydro-lyase (rxn05332), EC 2.3.1.85, 2.3.1.86, 4.2.1.61
   R-3-hydroxypalmitoyl-acyl-carrierprotein- ⇌ H2O + (2E)-Hexadecenoyl-[acp]  (cytosol)

18. Hexadecanoyl-[acyl-carrier protein]:malonyl-CoA (rxn05328), EC 1.3.1.9, 2.3.1.86
   NADH + H+ + (2E)-Hexadecenoyl-[acp] → NAD + hexadecanoyl-acp  (cytosol)

19. Hexadecanoyl-[acyl-carrier protein:malonyl-CoA (rxn05354), EC 1.3.1.10, 2.3.1.85
   NADPH + H+ + (2E)-Hexadecenoyl-[acp] → NADP + hexadecanoyl-acp  (cytosol)

20. Tetradecanoyl-[acyl-carrier protein]:malonyl-CoA (rxn05351), EC 1.3.1.10, 2.3.1.85
   NADPH + H+ + (2E)-Tetradecenoyl-[acp] → NADP + Myristoyl-ACP  (cytosol)

21. Dodecanoyl-[acyl-carrier-protein] hydrolase (rxn06556), EC 3.1.2.21, 3.1.2.14
   H2O + Dodecanoyl-ACP → H+ + ddca + ACP  (cytosol)

22. Dodecanoyl-[acyl-carrier protein]: malonyl-CoA (rxn05355), EC 1.3.1.10, 2.3.1.85
   NADPH + H+ + (2E)-Dodecenoyl-[acp] → NADP + Dodecanoyl-ACP  (cytosol)

23. fatty-acyl-ACP hydrolase (rxn08433), EC 3.1.2.14, 3.1.2.-
   H2O + Decanoyl-ACP → H+ + Decanoate + ACP  (cytosol)

24. Decanoyl-[acyl-carrier protein]:malonyl-CoA (rxn05356), EC 1.3.1.10, 2.3.1.85
   NADPH + H+ + (2E)-Decenoyl-[acp] → NADP + Decanoyl-ACP  (cytosol)

25. butyryl-[acyl-carrier protein]:malonyl-[acyl-carrier-protein] (rxn05346), EC 2.3.1.41, 2.3.1.85, 2.3.1.86, 2.3.1.179, 2.3.1.180
   H+ + Butyryl-ACP + Malonyl-acyl-carrierprotein- → CO2 + 3-Oxohexanoyl-[acp] + ACP  (cytosol)

26. (3R)-3-Hydroxyhexanoyl-[acyl-carrier-protein]:NADP+ oxidoreductase (rxn05337), EC 1.1.1.100, 2.3.1.85, 2.3.1.86
   NADPH + H+ + 3-Oxohexanoyl-[acp] → NADP + D-3-Hydroxyhexanoyl-[acp]  (cytosol)

27. (3R)-3-Hydroxybutanoyl-[acyl-carrier-protein] hydro-lyase (rxn05330), EC 2.3.1.85, 2.3.1.86, 4.2.1.58
   D-3-Hydroxyhexanoyl-[acp] ⇌ H2O + (2E)-Hexenoyl-[acp]  (cytosol)

28. Hexanoyl-[acyl-carrier protein]:malonyl-CoA (rxn05326), EC 1.3.1.9, 2.3.1.86
   NADH + H+ + (2E)-Hexenoyl-[acp] → NAD + Hexanoyl-ACP  (cytosol)

29. hexanoyl-[acyl-carrier protein]:malonyl-[acyl-carrier-protein] (rxn05350), EC 2.3.1.41, 2.3.1.85, 2.3.1.86, 2.3.1.179, 2.3.1.180
   H+ + Hexanoyl-ACP + Malonyl-acyl-carrierprotein- → CO2 + 3-oxooctanoyl-acp + ACP  (cytosol)

30. (3R)-3-Hydroxyoctanoyl-[acyl-carrier-protein]:NADP+ oxidoreductase (rxn05341), EC 1.1.1.100, 2.3.1.85, 2.3.1.86
   NADPH + H+ + 3-oxooctanoyl-acp → NADP + (R)-3-Hydroxyoctanoyl-[acyl-carrier protein]  (cytosol)

31. (3R)-3-Hydroxybutanoyl-[acyl-carrier-protein] hydro-lyase (rxn05334), EC 2.3.1.85, 2.3.1.86, 4.2.1.58, 4.2.1.59, 4.2.1.61
   (R)-3-Hydroxyoctanoyl-[acyl-carrier protein] ⇌ H2O + (2E)-Octenoyl-[acp]  (cytosol)

32. Octanoyl-[acyl-carrier protein]:malonyl-CoA (rxn05325), EC 1.3.1.9, 2.3.1.86
   NADH + H+ + (2E)-Octenoyl-[acp] → NAD + Octanoyl-ACP  (cytosol)

33. fatty-acyl-ACP hydrolase (rxn08438), EC 3.1.2.14, 3.1.2.-
   H2O + Octanoyl-ACP → H+ + octanoate + ACP  (cytosol)

34. Octanoyl-[acyl-carrier protein]:malonyl-CoA (rxn05352), EC 1.3.1.10, 2.3.1.85
   NADPH + H+ + (2E)-Octenoyl-[acp] → NADP + Octanoyl-ACP  (cytosol)

35. Hexanoyl-[acyl-carrier protein]:oxoacyl- and enoyl-reducing and (rxn05357), EC 1.3.1.10, 2.3.1.85
   NADPH + H+ + (2E)-Hexenoyl-[acp] → NADP + Hexanoyl-ACP  (cytosol)

36. Acyl-[acyl-carrier-protein]:malonyl-[acyl-carrier-protein] (rxn05347), EC 2.3.1.41, 2.3.1.85, 2.3.1.86, 2.3.1.179, 2.3.1.180
   H+ + Malonyl-acyl-carrierprotein- + Acetyl-ACP → CO2 + Acetoacetyl-ACP + ACP  (cytosol)

37. (3R)-3-Hydroxybutanoyl-[acyl-carrier protein]:NADP+ oxidoreductase (rxn05339), EC 1.1.1.100, 2.3.1.85, 2.3.1.86
   NADP + (R)-3-Hydroxybutanoyl-[acyl-carrier protein] ⇌ NADPH + H+ + Acetoacetyl-ACP  (cytosol)

38. Palmitate:CoA ligase (AMP-forming) (rxn00947), EC 6.2.1.3
   ATP + CoA + H+ + Palmitate → PPi + AMP + Palmitoyl-CoA  (cytosol)

39. (3R)-3-Hydroxybutanoyl-[acyl-carrier-protein] hydro-lyase (rxn05329), EC 4.2.1.58
   (R)-3-Hydroxybutanoyl-[acyl-carrier protein] ⇌ H2O + But-2-enoyl-[acyl-carrier protein]  (cytosol)

40. Butyryl-[acyl-carrier protein]:malonyl-CoA (rxn05322), EC 1.3.1.9, 2.3.1.86
   NADH + H+ + But-2-enoyl-[acyl-carrier protein] → NAD + Butyryl-ACP  (cytosol)

41. Butyryl-[acyl-carrier protein]:malonyl-CoA (rxn05353), EC 1.3.1.10
   NADPH + H+ + But-2-enoyl-[acyl-carrier protein] → NADP + Butyryl-ACP  (cytosol)

42. Oleoyl-[acyl-carrier-protein] hydrolase (rxn06251), EC 3.1.2.14
   H2O + Octadecenoyl-ACP → H+ + Oleate + ACP  (cytosol)

43. 3oxoacyl-acp reductase (c18:0) (rxn07577), EC 1.1.1.100
   NADPH + H+ + 3-Oxostearoyl-[acp] → NADP + 3-Hydroxystearoyl-[acp]  (cytosol)

44. 3hydroxyacyl-acp dehydratase (c18:0) (rxn07578), EC 4.2.1.-
   H2O + (2E)-Octadecenoyl-[acp] → 3-Hydroxystearoyl-[acp]  (cytosol)

45. rxn07579, EC 1.3.1.-
   NADH + H+ + (2E)-Octadecenoyl-[acp] → NAD + Stearoyl-[acyl-carrier protein]  (cytosol)

46. fatty-acyl-ACP hydrolase (rxn09456), EC 3.1.2.14
   H2O + Octadecanoyl-ACP → H+ + ocdca + ACP  (cytosol)